Ubiquinone and other terpenoid-quinone biosynthesis in Bacillus subtilis subsp natto BEST195
Subsystem of AGORA2 Bacillus subtilis subsp natto BEST195, a genome-scale metabolic model of Bacillus subtilis subsp natto BEST195, version 2.01. It holds 24 reactions and 10 genes.

1. Chorismate pyruvate lyase (CHRPL), EC 4.1.3.40
   chorismate -> 4-hydroxybenzoate + Pyruvate  (cytosol)

2. Hydroxybenzoate octaprenyltransferase (HBZOPT), EC 2.5.1.39
   4-hydroxybenzoate + all-trans-Octaprenyl diphosphate -> 3-Octaprenyl-4-hydroxybenzoate + Diphosphate  (cytosol)

3. Octaprenyl-hydroxybenzoate decarboxylase (OPHBDC), EC 4.1.1.-
   3-Octaprenyl-4-hydroxybenzoate + proton -> 2-Octaprenylphenol + Carbon dioxide  (cytosol)
   Genes: BSNT_RS02100

4. 2-Octaprenylphenol hydroxylase (anaerobic) (OPHHX3)
   2-Octaprenylphenol + 2 ATP + 3 Water + Nicotinamide adenine dinucleotide -> 2-Octaprenyl-6-hydroxyphenol + 2 ADP + 3 proton + Nicotinamide adenine dinucleotide - reduced + 2 hydrogenphosphate  (cytosol)

5. 2-octaprenyl-6-hydroxyphenol methylase (OHPHM), EC 2.1.1.222, 2.1.1.64
   2-Octaprenyl-6-hydroxyphenol + S-Adenosyl-L-methionine -> 2-Octaprenyl-6-methoxyphenol + S-Adenosyl-L-homocysteine + proton  (cytosol)

6. 2-octaprenyl-6-methoxyphenol hydroxylase (anaerobic) (OMPHHX3), EC 1.14.13.-
   2-Octaprenyl-6-methoxyphenol + 2 ATP + 3 Water + Nicotinamide adenine dinucleotide -> 2-Octaprenyl-6-methoxy-1,4-benzoquinol + 2 ADP + 3 proton + Nicotinamide adenine dinucleotide - reduced + 2 hydrogenphosphate  (cytosol)

7. 2-Octaprenyl-6-methoxy-benzoquinol methylase (OMBZLM), EC 2.1.1.201
   2-Octaprenyl-6-methoxy-1,4-benzoquinol + S-Adenosyl-L-methionine -> 2-Octaprenyl-3-methyl-6-methoxy- 1,4-benzoquinol + S-Adenosyl-L-homocysteine + proton  (cytosol)

8. 2-Octaprenyl-3-methyl-6-methoxy-1,4-benzoquinol hydroxylase (anaerobic) (OMMBLHX3), EC 1.14.13.-
   2-Octaprenyl-3-methyl-6-methoxy- 1,4-benzoquinol + 2 ATP + 3 Water + Nicotinamide adenine dinucleotide -> 2-Octaprenyl-3-methyl-5-hydroxy-6-methoxy-1,4-benzoquinol + 2 ADP + 3 proton + Nicotinamide adenine dinucleotide - reduced + 2 hydrogenphosphate  (cytosol)

9. 3-Dimethylubiquinonol 3-methyltransferase (DMQMT), EC 2.1.1.64
   2-Octaprenyl-3-methyl-5-hydroxy-6-methoxy-1,4-benzoquinol + S-Adenosyl-L-methionine -> S-Adenosyl-L-homocysteine + proton + Ubiquinol-8  (cytosol)

10. S-adenosylmethione,2-demthylmenaquinone methyltransferase (menaquinone 7) (AMMQT72)
   S-Adenosyl-L-homocysteine + Menaquinol 7 + Nicotinamide adenine dinucleotide phosphate -> 2-Demethylmenaquinone 7 + S-Adenosyl-L-methionine + Nicotinamide adenine dinucleotide phosphate - reduced  (cytosol)

11. 1,4-dihydroxy-2-naphthoate polyprenyltransferase (DHNAOT7), EC 2.5.1.74
   2-Demethylmenaquinone 7 + Carbon dioxide + Nicotinamide adenine dinucleotide - reduced + Diphosphate -> 1,4-Dihydroxy-2-naphthoate + all-trans-Heptaprenyl diphosphate + Nicotinamide adenine dinucleotide  (cytosol)

12. 1,4-dihydroxy-2-naphthoate octaprenyltransferase (DHNAOT)
   1,4-Dihydroxy-2-naphthoate + all-trans-Octaprenyl diphosphate -> 2-Demethylmenaquinone 8 + Carbon dioxide + proton + Diphosphate  (cytosol)
   Genes: 645657.3.738.peg

13. S-adenosylmethione:2-demthylmenaquinone methyltransferase (menaquinone 8) (AMMQT8r)
   2-Demethylmenaquinone 8 + S-Adenosyl-L-methionine <-> S-Adenosyl-L-homocysteine + proton + Menaquinone 8  (cytosol)
   Genes: 645657.3.3192.peg

14. 1,4-dihydroxy-2-naphthoate octaprenyltransferase (DHNAOT4), EC 2.5.1.74
   1,4-Dihydroxy-2-naphthoate + proton + all-trans-Octaprenyl diphosphate -> 2-Demethylmenaquinol 8 + Carbon dioxide + Diphosphate  (cytosol)

15. 2 succinyl 6 hydroxy 2 4 cyclohexadiene 1 carboxylate synthase (2S6HCC), EC 4.2.99.20, 2.2.1.9
   2-Oxoglutarate + proton + Isochorismate <-> 2-Succinyl-6-hydroxy-2,4-cyclohexadiene-1-carboxylate + Carbon dioxide + Pyruvate  (cytosol)

16. O-succinylbenzoate-CoA synthase (SUCBZS), EC 4.2.1.-
   2-Succinyl-6-hydroxy-2,4-cyclohexadiene-1-carboxylate -> Water + o-Succinylbenzoate  (cytosol)
   Genes: 645657.3.3997.peg

17. o-succinylbenzoate-CoA ligase (SUCBZL), EC 6.2.1.26
   ATP + Coenzyme A + o-Succinylbenzoate -> AMP + Diphosphate + O-Succinylbenzoyl-CoA  (cytosol)
   Genes: 645657.3.3998.peg

18. 1,4-dihydroxy-2-naphthoyl-CoA synthase (DHNAS)
   proton + O-Succinylbenzoyl-CoA -> 1,4-Dihydroxy-2-naphthoyl-CoA + Water  (cytosol)
   Genes: BSNT_RS15625

19. 1,4-dihydroxy-2-naphthoyl-CoA hydrolase (NCOAH)
   1,4-Dihydroxy-2-naphthoyl-CoA + Water -> Coenzyme A + 1,4-Dihydroxy-2-naphthoate + proton  (cytosol)

20. naphthoate synthase (NPHS), EC 4.1.3.36
   O-Succinylbenzoyl-CoA -> Coenzyme A + 1,4-Dihydroxy-2-naphthoate  (cytosol)
   Genes: 645657.3.3999.peg

21. isochorismate synthase (ICHORS), EC 5.4.99.6
   chorismate <-> Isochorismate  (cytosol)
   Genes: 645657.3.4002.peg

22. 2-succinyl-5-enolpyruvyl-6-hydroxy-3-cyclohexene-1-carboxylic-acid synthase (SEPHCHS), EC 2.2.1.9
   2-Oxoglutarate + proton + Isochorismate -> 2-Succinyl-5-enolpyruvyl-6-hydroxy-3-cyclohexene-1-carboxylate + Carbon dioxide  (cytosol)
   Genes: 645657.3.4001.peg

23. 2-succinyl-6-hydroxy-2,4-cyclohexadiene-1-carboxylate synthase (SHCHCS3), EC 4.2.99.20
   2-Succinyl-5-enolpyruvyl-6-hydroxy-3-cyclohexene-1-carboxylate -> 2-Succinyl-6-hydroxy-2,4-cyclohexadiene-1-carboxylate + Pyruvate  (cytosol)
   Genes: 645657.3.4000.peg

24. 2-succinyl-6-hydroxy-2,4-cyclohexadiene-1-carboxylate synthase (SHCHCS), EC 4.2.99.20
   Isochorismate + Succinic semialdehyde -> 2-Succinyl-6-hydroxy-2,4-cyclohexadiene-1-carboxylate + Pyruvate  (cytosol)

Genes: 645657.3.3192.peg, 645657.3.738.peg, BSNT_RS15625, 645657.3.4002.peg, 645657.3.3999.peg, BSNT_RS02100, 645657.3.4001.peg, 645657.3.4000.peg, 645657.3.3998.peg, 645657.3.3997.peg